AGORA2 Enterococcus faecalis HIP11704: Fructose and mannose metabolism
Organism: Enterococcus faecalis HIP11704
21 reactions and 33 genes.

1. ATP:erythritol 4-phosphotransferase
   ATP + Erythritol ⇌ ADP + D-Erythritol 4-phosphate  (cytosol)
   Genes: WP_002357138.1 or EFHG_RS17645

2. Fructose-2, 6-Bisphosphate 2-Phosphatase, EC 3.1.3.46
   beta-D-fructofuranose 2,6-bisphosphate(4-) + Water → D-Fructose 6-phosphate + hydrogenphosphate  (cytosol)
   Genes: WP_002403105.1

3. ADP:D-fructose-6-phosphate 1-phosphotransferase
   ADP + D-Fructose 6-phosphate ⇌ AMP + D-Fructose 1,6-bisphosphate + proton  (cytosol)
   Genes: EFHG_RS07760 or WP_002355101.1

4. ITP:D-fructose-6-phosphate 1-phosphotransferase
   D-Fructose 6-phosphate + ITP(3-) ⇌ D-Fructose 1,6-bisphosphate + proton + IDP(3-)  (cytosol)
   Genes: EFHG_RS15840

5. mannitol-1-phosphate 5-dehydrogenase, EC 1.1.1.17
   D-Mannitol 1-phosphate + Nicotinamide adenine dinucleotide ⇌ D-Fructose 6-phosphate + proton + Nicotinamide adenine dinucleotide - reduced  (cytosol)
   Genes: (WP_002355280.1 or EFHG_RS09715) or (EFHG_RS09715 or WP_002355280.1)

6. Mannose-6-Phosphate Isomerase, EC 5.3.1.8
   D-Mannose 6-phosphate ⇌ D-Fructose 6-phosphate  (cytosol)
   Genes: EFHG_RS12310 or WP_002359619.1

7. sorbitol-6-phosphate dehydrogenase, EC 1.1.1.140
   Nicotinamide adenine dinucleotide + D-Sorbitol 6-phosphate ⇌ D-Fructose 6-phosphate + proton + Nicotinamide adenine dinucleotide - reduced  (cytosol)
   Genes: (WP_002370580.1 or EFHG_RS13570) or (WP_002370580.1 or EFHG_RS13570)

8. UTP:D-Fructose-6-Phosphate 1-Phosphotransferase
   D-Fructose 6-phosphate + UTP → D-Fructose 1,6-bisphosphate + proton + UDP  (cytosol)
   Genes: EFHG_RS15840

9. Fucokinase, EC 2.7.1.52
   ATP + L-fucose → ADP + L-Fucose 1-phosphate + proton  (cytosol)
   Genes: WP_002363177.1 or WP_002355534.1 or EFHG_RS16065 or EFHG_RS15945

10. Hexokinase (D-Mannose:ATP), EC 2.7.1.1, 2.7.1.7
   ATP + D-Mannose → ADP + proton + D-Mannose 6-phosphate  (cytosol)

11. Phosphomannomutase, EC 5.4.2.8
   D-Mannose 1-phosphate ⇌ D-Mannose 6-phosphate  (cytosol)
   Genes: EFHG_RS11710

12. L-rhamnose isomerase, EC 5.3.1.14
   L-Rhamnose ⇌ L-Rhamnulose  (cytosol)
   Genes: (WP_002370212.1 or EFHG_RS09805) or (EFHG_RS09805 or WP_002370212.1)

13. rhamnulokinase, EC 2.7.1.5
   ATP + L-Rhamnulose → ADP + proton + L-Rhamnulose 1-phosphate  (cytosol)
   Genes: EFHG_RS09800 or WP_002363001.1

14. Rhamnulose-1-phosphate aldolase, EC 4.1.2.19
   L-Rhamnulose 1-phosphate ⇌ Dihydroxyacetone phosphate + (S)-lactaldehyde  (cytosol)
   Genes: WP_002370213.1 or EFHG_RS09810

15. D-Fructose 1-Phosphate D-Glyceraldehyde-3-Phosphate-Lyase, EC 4.1.2.13
   D-Fructose 1-phosphate ⇌ Dihydroxyacetone phosphate + D-Glyceraldehyde  (cytosol)
   Genes: EFHG_RS20815

16. Triokinase, EC 2.7.1.28
   ATP + D-Glyceraldehyde → ADP + Glyceraldehyde 3-phosphate + proton  (cytosol)
   Genes: EFHG_RS12565 or WP_002370503.1

17. salicylaldehyde:NAD+ oxidoreductase
   Water + Nicotinamide adenine dinucleotide + Salicylaldehyde ⇌ 2 proton + Nicotinamide adenine dinucleotide - reduced + Salicylic acid, o-Hydroxybenzoic acid  (cytosol)
   Genes: WP_002403231.1 or EFHG_RS20745

18. xylose isomerase, EC 5.3.1.5
   D-glucose ⇌ D-Fructose  (cytosol)
   Genes: (EFHG_RS16915 or WP_002364888.1) or (WP_002357685.1 or EFHG_RS19650)

19. Hexokinase (D-Fructose:ATP), EC 2.7.1.1, 2.7.1.4
   ATP + D-Fructose → ADP + D-Fructose 6-phosphate + proton  (cytosol)

20. Ketohexokinase, EC 2.7.1.3
   ATP + D-Fructose → ADP + D-Fructose 1-phosphate + proton  (cytosol)
   Genes: EFHG_RS14260

21. UTP:D-Tagatose 6-phosphate 1-phosphotransferase
   D-Tagatose 6-phosphate + UTP ⇌ proton + D-Tagatose 1,6-biphosphate + UDP  (cytosol)
   Genes: EFHG_RS15840

Genes: EFHG_RS07760, WP_002355101.1, WP_002357138.1, EFHG_RS17645, EFHG_RS20815, WP_002403105.1, WP_002363177.1, WP_002355534.1, EFHG_RS16065, EFHG_RS15945, EFHG_RS15840, EFHG_RS14260, WP_002355280.1, EFHG_RS09715, EFHG_RS12310, WP_002359619.1, EFHG_RS11710, WP_002370212.1, EFHG_RS09805, EFHG_RS09800, WP_002363001.1, WP_002370213.1, EFHG_RS09810, WP_002370580.1, EFHG_RS13570, WP_002403231.1, EFHG_RS20745, EFHG_RS12565, WP_002370503.1, EFHG_RS16915, WP_002364888.1, WP_002357685.1, EFHG_RS19650